One subsystem of Path2Models BMID000000142587, a genome-scale metabolic model of Francisella cf. novicida (strain 3523): 25 reactions and 21 genes.
The model assigns no subsystems; reactions are grouped by the KEGG pathway of their KEGG reaction, so a group may be only a fragment of its pathway. Arrows are two-way because the pipeline did not curate directions.

1. oxalosuccinate carboxy-lyase (2-oxoglutarate-forming), EC 1.1.1.41, 1.1.1.42, 4.1.1.-
   H(+) + oxalatosuccinate(3-) <=> CO(2) + 2-oxoglutarate  (intracellular)
   Genes: FN3523_1500
   KEGG R00268

2. R00621, EC 1.2.4.2
   2 H(+) + 2-oxoglutarate + Thiamine diphosphate <=> CO(2) + 3-Carboxy-1-hydroxypropyl-ThPP  (intracellular)
   Genes: FN3523_1694 or FN3523_1553 or FN3523_1693
   KEGG R00621

3. R03316, EC 1.2.4.2
   [Dihydrolipoyllysine-residue succinyltransferase] S-succinyldihydrolipoyllysine + Thiamine diphosphate <=> 3-Carboxy-1-hydroxypropyl-ThPP + Enzyme N6-(lipoyl)lysine  (intracellular)
   Genes: FN3523_1694 or FN3523_1553 or FN3523_1693
   KEGG R03316

4. R03270, EC 1.2.4.1
   H(+) + [Dihydrolipoyllysine-residue acetyltransferase] S-acetyldihydrolipoyllysine + Thiamine diphosphate <=> 2-Hydroxyethyl-ThPP + Enzyme N6-(lipoyl)lysine  (intracellular)
   Genes: FN3523_1555 or FN3523_1553 or FN3523_1554
   KEGG R03270

5. pyruvate:thiamin diphosphate acetaldehydetransferase (decarboxylating), EC 1.2.4.1, 2.2.1.6, 4.1.1.1
   H(+) + H(+) + pyruvate + Thiamine diphosphate <=> CO(2) + 2-Hydroxyethyl-ThPP  (intracellular)
   Genes: FN3523_1555 or FN3523_0836 or FN3523_0837 or FN3523_1553 or FN3523_1554
   KEGG R00014

6. ATP:oxaloacetate carboxy-lyase (transphosphorylating;phosphoenolpyruvate-forming), EC 4.1.1.49
   CO(2) + ADP + phosphoenolpyruvate <=> ATP + oxaloacetate  (intracellular)
   Genes: FN3523_1266 or FN3523_0203
   KEGG R00341

7. acetyl-CoA:oxaloacetate C-acetyltransferase (thioester-hydrolysing), EC 2.3.3.1, 2.3.3.3, 4.1.3.7
   H2O + acetyl-CoA(4-) + oxaloacetate <=> H(+) + CoA + citrate  (intracellular)
   Genes: FN3523_1699
   KEGG R00351

8. citrate hydro-lyase (cis-aconitate-forming), EC 4.2.1.3, 4.2.1.4
   H2O + cis-aconitate(3-) <=> citrate  (intracellular)
   Genes: FN3523_1684
   KEGG R01325

9. acetyl-CoA:oxaloacetate C-acetyltransferase [(pro-S)-carboxymethyl-forming, ADP-phosphorylating], EC 2.3.3.8, 4.1.3.6
   CoA + citrate + ATP <=> acetyl-CoA(4-) + oxaloacetate + ADP + phosphate  (intracellular)
   Genes: FN3523_1699
   KEGG R00352

10. acetyl-CoA:enzyme N6-(dihydrolipoyl)lysine S-acetyltransferase, EC 2.3.1.12
   dihydrolipoylprotein + acetyl-CoA(4-) <=> CoA + [Dihydrolipoyllysine-residue acetyltransferase] S-acetyldihydrolipoyllysine  (intracellular)
   Genes: FN3523_1554 or FN3523_1553 or FN3523_1555
   KEGG R02569

11. pyruvate:ferredoxin 2-oxidoreductase (CoA-acetylating), EC 1.2.7.-, 1.2.7.1
   H(+) + CO(2) + reduced ferredoxin + acetyl-CoA(4-) <=> CoA + oxidized ferredoxin + pyruvate  (intracellular)
   Genes: FN3523_1553 or FN3523_1554 or FN3523_1555
   KEGG R01196

12. 2-oxoglutarate:ferredoxin oxidoreductase (decarboxylating), EC 1.2.7.3
   2 H(+) + CO(2) + 2 reduced ferredoxin + succinyl-CoA(5-) <=> CoA + 2 oxidized ferredoxin + 2-oxoglutarate  (intracellular)
   Genes: FN3523_1553 or FN3523_1693 or FN3523_1694
   KEGG R01197

13. Isocitrate:NAD+ oxidoreductase (decarboxylating), EC 1.1.1.286, 1.1.1.41
   NAD(+) + isocitrate(3-) <=> NADH(2-) + CO(2) + 2-oxoglutarate  (intracellular)
   Genes: FN3523_1500
   KEGG R00709

14. GTP:oxaloacetate carboxy-lyase (adding GTP;phosphoenolpyruvate-forming), EC 4.1.1.32
   H(+) + oxaloacetate + GTP <=> CO(2) + GDP(2-) + phosphoenolpyruvate  (intracellular)
   Genes: FN3523_0203 or FN3523_1266
   KEGG R00431

15. ITP:oxaloacetate carboxy-lyase (adding ITP; phosphoenolpyruvate-forming), EC 4.1.1.32, 4.1.1.49
   H(+) + CO(2) + phosphoenolpyruvate + IDP <=> ITP(3-) + oxaloacetate  (intracellular)
   Genes: FN3523_0203 or FN3523_1266
   KEGG R00726

16. Succinate:CoA ligase (IDP-forming), EC 6.2.1.4
   H(+) + phosphate + IDP + succinyl-CoA(5-) <=> CoA + succinate(2-) + ITP(3-)  (intracellular)
   Genes: FN3523_0534 or FN3523_0535
   KEGG R00727

17. Succinate:CoA ligase (ADP-forming), EC 6.2.1.4, 6.2.1.5
   ADP + phosphate + succinyl-CoA(5-) <=> CoA + succinate(2-) + ATP  (intracellular)
   Genes: FN3523_0534 or FN3523_0535
   KEGG R00405

18. Succinate:CoA ligase (GDP-forming), EC 6.2.1.4
   H(+) + CoA + succinate(2-) + GTP <=> GDP(2-) + phosphate + succinyl-CoA(5-)  (intracellular)
   Genes: FN3523_0534 or FN3523_0535
   KEGG R00432

19. succinyl-CoA:enzyme N6-(dihydrolipoyl)lysine S-succinyltransferase, EC 2.3.1.61
   dihydrolipoylprotein + succinyl-CoA(5-) <=> CoA + [Dihydrolipoyllysine-residue succinyltransferase] S-succinyldihydrolipoyllysine  (intracellular)
   Genes: FN3523_1693 or FN3523_1553 or FN3523_1694
   KEGG R02570

20. Succinate:ubiquinone oxidoreductase, EC 1.3.5.1
   succinate(2-) + Ubiquinone <=> Ubiquinol + fumarate(2-)  (intracellular)
   Genes: FN3523_1695 or FN3523_1696 or FN3523_1697 or FN3523_1698
   KEGG R02164

21. (S)-malate hydro-lyase (fumarate-forming), EC 4.2.1.2
   H2O + fumarate(2-) <=> (S)-malate  (intracellular)
   Genes: FN3523_0208 or FN3523_0313
   KEGG R01082

22. (S)-malate:NAD+ oxidoreductase, EC 1.1.1.299, 1.1.1.37, 1.1.1.38
   H(+) + NADH(2-) + oxaloacetate <=> NAD(+) + (S)-malate  (intracellular)
   Genes: FN3523_1085
   KEGG R00342

23. enzyme N6-(dihydrolipoyl)lysine:NAD+ oxidoreductase, EC 1.8.1.4
   H(+) + NADH(2-) + Enzyme N6-(lipoyl)lysine <=> dihydrolipoylprotein + NAD(+)  (intracellular)
   Genes: FN3523_1553 or FN3523_1693 or FN3523_1694 or FN3523_1554 or FN3523_1555
   KEGG R07618

24. Isocitrate:NADP+ oxidoreductase, EC 1.1.1.42
   H(+) + oxalatosuccinate(3-) + NADPH <=> NADP(+) + isocitrate(3-)  (intracellular)
   Genes: FN3523_1500
   KEGG R01899

25. isocitrate hydro-lyase (cis-aconitate-forming), EC 4.2.1.3
   H2O + cis-aconitate(3-) <=> isocitrate(3-)  (intracellular)
   Genes: FN3523_1684
   KEGG R01900

Genes: FN3523_1555, FN3523_0836, FN3523_0837, FN3523_1553, FN3523_1554, FN3523_1693, FN3523_1694, FN3523_1266, FN3523_0203, FN3523_0534, FN3523_0535, FN3523_1500, FN3523_0208, FN3523_0313, FN3523_1684, FN3523_1699, FN3523_1085, FN3523_1695, FN3523_1696, FN3523_1697, FN3523_1698

Subsystem: Citrate cycle (TCA cycle)